Steroid metabolism in Escherichia coli KTE137
Subsystem of AGORA2 Escherichia coli KTE137, a genome-scale metabolic model of Escherichia coli KTE137, version 2.01. It holds 3 reactions and 5 genes.

- 25(S)-trihydroxycoprostanoyl-CoA + NAD+ <=> 3a,7a-Dihydroxy-5b-24-oxocholestanoyl-CoA + H+ + NADH in the cytosol. 3alpha,7alpha,24-trihydroxy-5beta-cholestanoyl-CoA oxidoreductase (NAD), encoded by WIY_RS11300 or WIY_RS03465.
- 11-deoxycorticosterone <=> 20-Hydroxy-3-oxopregn-4-en-21-al in the cytosol. 11-Deoxycorticosterone ketol-isomerase, encoded by WP_000724179.1 or WIY_RS09160.
- 3beta-hydroxyandrost-5-en-17-one 3-sulfate(1-) + H2O => 3beta-hydroxyandrost-5-en-17-one + H+ + sulfate in the cytosol. Steryl-Sulfatase (EC 3.1.6.2), encoded by WIY_RS04330.